Transport, ER in Yarrowia lipolytica CLIB122
Subsystem of Model Exported from COBRA Toolbox (Ampholyt/ppa-yli-comparison), a genome-scale metabolic model of Yarrowia lipolytica CLIB122. It holds 20 reactions.

1. 1D-myo-inositol 1-phosphate transport
   1D-myo-inositol 1-phosphate (m728) <=> 1D-myo-inositol 1-phosphate (m813)  (cytoplasm)

2. ADP transport
   ADP (m143) <=> ADP (m954)  (cytoplasm)

3. ATP transport
   ATP (m141) <=> ATP (m953)  (cytoplasm)

4. CO2 transport
   CO2 (m82) <=> CO2 (m942)  (cytoplasm)

5. coenzyme A transport
   CoA (m69) <=> CoA (m252)  (cytoplasm)

6. dolichol phosphate transport
   dolichyl phosphate_C20H37O4P(C5H8)n (m501) <=> dolichyl phosphate_C20H37O4P(C5H8)n (m503)  (cytoplasm)

7. ergosta-5,6,22,24,(28)-tetraen-3beta-ol transport
   ergosta-5,7,22,24(28)-tetraen-3beta-ol (m353) <=> ergosta-5,7,22,24(28)-tetraen-3beta-ol (m364)  (cytoplasm)

8. ergosterol transport
   ergosterol (m365) <=> ergosterol (m1000)  (cytoplasm)

9. H+ diffusion
   H+_p+1 (m10) <=> H+_p+1 (m102)  (cytoplasm)

10. hexacosanoyl-CoA transport
   hexacosanoyl-CoA (m1251) <=> hexacosanoyl-CoA (m395)  (cytoplasm)

11. L-serine transport
   L-serine (m441) <=> L-serine (m941)  (cytoplasm)

12. mannan transport
   mannan (m1324) <=> mannan (m504)  (cytoplasm)

13. NADP(+) transport
   NADP(+) (m41) <=> NADP(+) (m104)  (cytoplasm)

14. NADPH transport
   NADPH (m40) <=> NADPH (m103)  (cytoplasm)

15. O2 transport
   oxygen (m109) <=> oxygen (m387)  (cytoplasm)

16. palmitoyl-CoA transport
   palmitoyl-CoA (m1349) <=> palmitoyl-CoA (m250)  (cytoplasm)

17. squalene transport
   squalene (m961) <=> squalene (m958)  (cytoplasm)

18. squalene-2,3-epoxide transport
   (S)-2,3-epoxysqualene (m959) <=> (S)-2,3-epoxysqualene (m774)  (cytoplasm)

19. tetracosanoyl-CoA transport
   tetracosanoyl-CoA (m1374) <=> tetracosanoyl-CoA (m394)  (cytoplasm)

20. water diffusion
   H2O (m32) <=> H2O (m389)  (cytoplasm)